Organism: Homo sapiens
Category: Metabolite Pathway / Metabolic

Summary
A triglyceride (TG, triacylglycerol, TAG, or triacylglyceride) is an ester derived from glycerol and three fatty acids. Triglycerides are the main constituents of body fat in humans and other animals, as well as vegetable fat. They are also present in the blood to enable the bidirectional transference of adipose fat and blood glucose from the liver, and are a major component of human skin oils. (Wikipedia) De novo biosynthesis of triglycerides is also known as the phosphatidic acid pathway, and it is mainly associated with the liver and adipose tissue. All membrane-localized enzymes are coloured dark green in the image. First, dihydroxyacetone phosphate (or glycerone phosphate) from glycolysis is used by the cytosolic enzyme glycerol-3-phosphate dehydrogenase [NAD(+)] to synthesize sn-glycerol 3-phosphate. Second, the mitochondrial outer membrane enzyme glycerol-3-phosphate acyltransferase esterifies an acyl-group to the sn-1 position of sn-glycerol 3-phosphate to form 1-acyl-sn-glycerol 3-phosphate (lysophosphatidic acid or LPA). The next three steps are localized to the endoplasmic reticulum membrane. The enzyme 1-acyl-sn-glycerol-3-phosphate acyltransferase converts LPA into phosphatidic acid (1,2-diacyl-sn-glycerol 3-phosphate) by esterifying an acyl-group to the sn-2 position of the glycerol backbone. Next, magnesium-dependent phosphatidate phosphatase catalyzes the conversion of phosphatidic acid into diacylglycerol. Last, the enzyme diacylglycerol O-acyltransferase synthesizes triacylglycerol from diacylglycerol and a fatty acyl-CoA.

Reactions
1. NADH + Dihydroxyacetone phosphate + Hydrogen Ion => NAD + Glycerol 3-phosphate; enzyme: Glycerol-3-phosphate dehydrogenase [NAD(+)], cytoplasmic (GPD1)
2. Pentadecanoyl-CoA + Glycerol 3-phosphate => Coenzyme A + LPA(15:0/0:0); enzyme: Glycerol-3-phosphate acyltransferase 1, mitochondrial (GPAM)
3. Myristoleoyl-CoA + LPA(15:0/0:0) => Coenzyme A + PA(15:0/14:1(9Z)); enzyme: 1-acyl-sn-glycerol-3-phosphate acyltransferase alpha (AGPAT1)
4. PA(15:0/14:1(9Z)) + Water => Phosphate + DG(15:0/14:1(9Z)/0:0); enzyme: Phosphatidate phosphatase LPIN1 (LPIN1)
5. alpha-Linolenoyl-CoA + DG(15:0/14:1(9Z)/0:0) => Coenzyme A + TG(15:0/14:1(9Z)/18:3(9Z,12Z,15Z)); enzyme: Diacylglycerol O-acyltransferase 1 (DGAT1)

Linked pathways
Glycolysis via Dihydroxyacetone phosphate

Proteins
Glycerol-3-phosphate acyltransferase 1, mitochondrial (GPAM, Q9HCL2); Glycerol-3-phosphate dehydrogenase [NAD(+)], cytoplasmic (GPD1, P21695); 1-acyl-sn-glycerol-3-phosphate acyltransferase alpha (AGPAT1, Q99943); Diacylglycerol O-acyltransferase 1 (DGAT1, O75907); Phosphatidate phosphatase LPIN1 (LPIN1, Q14693)

Metabolites
Coenzyme A; DG(15:0/14:1(9Z)/0:0); Dihydroxyacetone phosphate; Glycerol 3-phosphate; Hydrogen Ion; LPA(15:0/0:0); Myristoleoyl-CoA; NAD; NADH; PA(15:0/14:1(9Z)); Pentadecanoyl-CoA; Phosphate; TG(15:0/14:1(9Z)/18:3(9Z,12Z,15Z)); Water; alpha-Linolenoyl-CoA

References
PMID 18238778, PMID 21873652, PMID 16214399, PMID 8944226, PMID 24549054, PMID 7772607, PMID 14702039, PMID 17974005

Pathway: De Novo Triacylglycerol Biosynthesis TG(15:0/14:1(9Z)/18:3(9Z,12Z,15Z)) (SMP0017121, PW017996)